Transport of unknown mechanism in an organism or community that the file does not name
Subsystem of CL_bin_8_pep (JianfengLiu1/Biohydrogen_GEMs_iMeta), a genome-scale metabolic model of an organism or community that the file does not name. It holds 5 reactions.
The model file names no subsystems; reactions are grouped by the subsystem or pathway that their identifiers have in BiGG, VMH, KEGG or MetaCyc, so a group may be only a fragment of its pathway.

1. Release of biotin across the basolatral membrane
   Biotin [cytosol] ⇌ Biotin [extracellular space]
   Rhea 28458, 28459; MetaNetX MNXR96333

2. HAMt
   Hydroxylamine [extracellular space] → Hydroxylamine [cytosol]

3. IBUTt
   Isobutyric acid [cytosol] → Isobutyric acid [extracellular space]

4. Succinate transport via diffusion
   Succinate [extracellular space] ⇌ Succinate [cytosol]
   MetaNetX MNXR104619

5. TMAMt
   Trimethylamine [extracellular space] ⇌ Trimethylamine [cytosol]